Cardiolipin Biosynthesis CL(18:1(9Z)/20:2(11Z,14Z)/20:2(11Z,14Z)/18:0) (SMP0215242)

Organism: Homo sapiens
Category: Metabolite Pathway / Metabolic

Description
Cardiolipin (CL) is an important component of the inner mitochondrial membrane where it constitutes about 20% of the total lipid composition. It is essential for the optimal function of numerous enzymes that are involved in mitochondrial energy metabolism (Wikipedia). Cardiolipin biosynthesis occurs mainly in the mitochondria, but there also exists an alternative synthesis route for CDP-diacylglycerol that takes place in the endoplasmic reticulum. This second route may supplement this pathway. All membrane-localized enzymes are coloured dark green in the image. First, dihydroxyacetone phosphate (or glycerone phosphate) from glycolysis is used by the cytosolic enzyme glycerol-3-phosphate dehydrogenase [NAD(+)] to synthesize sn-glycerol 3-phosphate. Second, the mitochondrial outer membrane enzyme glycerol-3-phosphate acyltransferase esterifies an acyl-group to the sn-1 position of sn-glycerol 3-phosphate to form 1-acyl-sn-glycerol 3-phosphate (lysophosphatidic acid or LPA). Third, the enzyme 1-acyl-sn-glycerol-3-phosphate acyltransferase converts LPA into phosphatidic acid (PA or 1,2-diacyl-sn-glycerol 3-phosphate) by esterifying an acyl-group to the sn-2 position of the glycerol backbone. PA is then transferred to the inner mitochondrial membrane to continue cardiolipin synthesis. Fourth, magnesium-dependent phosphatidate cytidylyltransferase catalyzes the conversion of PA into CDP-diacylglycerol. Fifth, CDP-diacylglycerol--glycerol-3-phosphate 3-phosphatidyltransferase synthesizes phosphatidylglycerophosphate (PGP). Sixth, phosphatidylglycerophosphatase and protein-tyrosine phosphatase dephosphorylates PGP to form phosphatidylglycerol (PG). Last, cardiolipin synthase catalyzes the synthesis of cardiolipin by transferring a phosphatidyl group from a second CDP-diacylglycerol to PG. It requires a divalent metal cation cofactor.

Reactions among these elements
1. Dihydroxyacetone phosphate + NADH => Glycerol 3-phosphate + NAD; enzyme: Glycerol-3-phosphate dehydrogenase [NAD(+)], cytoplasmic (GPD1)
2. Oleoyl-CoA + Glycerol 3-phosphate => Coenzyme A + LysoPA(18:1(9Z)/0:0); enzyme: Glycerol-3-phosphate acyltransferase (GPAM), glycerol-3-phosphate acyltransferase
3. LysoPA(18:1(9Z)/0:0) + Eicosadienoyl-CoA => Coenzyme A + PA(18:1(9Z)/20:2(11Z,14Z)); enzyme: 1-Acyl-sn-glycerol-3-phosphate acyltransferase epsilon

Proteins
Glycerol-3-phosphate dehydrogenase [NAD(+)], cytoplasmic (GPD1, P21695); 1-Acyl-sn-glycerol-3-phosphate acyltransferase epsilon (AGPAT5, Q9NUQ2); Phosphatidate cytidylyltransferase 2 (CDS2, O95674); CDP-diacylglycerol--glycerol-3-phosphate 3-phosphatidyltransferase, mitochondrial (PGS1, Q32NB8); Phosphatidylglycerophosphatase and protein-tyrosine phosphatase 1 (PTPMT1, Q8WUK0); Cardiolipin synthase (CRLS1, Q9UJA2); Glycerol-3-phosphate acyltransferase

Genes in the diagram
GPAM

Metabolites
Coenzyme A; Cytidine monophosphate; Cytidine triphosphate; Dihydroxyacetone phosphate; Eicosadienoyl-CoA; Glycerol 3-phosphate; Hydrogen Ion; LysoPA(18:1(9Z)/0:0); NAD; NADH; Oleoyl-CoA; PA(18:1(9Z)/20:2(11Z,14Z)); PG(16:0/16:0); Phosphate; Pyrophosphate; Water

References
PMID 16678169, PMID 21173190, PMID 22409430, PMID 18238778, PMID 16460752, PMID 24549054, PMID 7772607, PMID 14702039, PMID 17974005